One subsystem of EMBL GEMs Bosea thiooxidans DSM 9653, a genome-scale metabolic model of Bosea thiooxidans DSM 9653: 4 reactions and 2 genes.
The model file names no subsystems; reactions are grouped by the subsystem or pathway that their identifiers have in BiGG, VMH, KEGG or MetaCyc, so a group may be only a fragment of its pathway.

1. Cyanate transport via proton symport
   Cyanate [extracellular space] + H+ [extracellular space] => Cyanate [cytosol] + H+ [cytosol]
   Genes: WP_055729847.1

2. D-galactarte transport via proton symport, reversible
   D-Galactarate [extracellular space] + H+ [extracellular space] <=> D-Galactarate [cytosol] + H+ [cytosol]

3. D-glucarate transport via proton symport, reversible
   D-Glucarate [extracellular space] + H+ [extracellular space] <=> D-Glucarate [cytosol] + H+ [cytosol]

4. 3-phenylpropionate transport via proton symport, reversible
   H+ [extracellular space] + Phenylpropanoate [extracellular space] <=> H+ [cytosol] + Phenylpropanoate [cytosol]
   Genes: WP_079591158.1

Subsystem: Putative Transporters